Fatty acid biosynthesis in Latilactobacillus fuchuensis
Subsystem of Latilactobacillus_fuchuensis_ELA214068__testmultiplegenomes.RAST.fbamodel (TheMEMOLab/SalmonMicrobialGenomeAtlas_SMGA), a genome-scale metabolic model of Latilactobacillus fuchuensis. It holds 36 reactions and 14 genes.
The model file names no subsystems; reactions are grouped by the subsystem or pathway that their identifiers have in BiGG, VMH, KEGG or MetaCyc, so a group may be only a fragment of its pathway.

reaction | equation | compartment | EC | gene rule | PMID
rxn05334_c0: (3R)-3-Hydroxybutanoyl-[acyl-carrier-protein] hydro-lyase | (R)-3-Hydroxyoctanoyl-[acyl-carrier protein] <=> H2O + (2E)-Octenoyl-[acp] | cytosol_0 | 2.3.1.85, 2.3.1.86, 4.2.1.58 | Latilactobacillus_fuchuensis_ELA214068__testmultiplegenomes.RAST.CDS.1735 or Latilactobacillus_fuchuensis_ELA214068__testmultiplegenomes.RAST.CDS.1742 | -
rxn05325_c0: Octanoyl acyl carrier protein malonyl CoA C acyltransferasedecarboxylating oxoacyl and enoyl reducing | NADH + H+ + (2E)-Octenoyl-[acp] => NAD + Octanoyl-ACP | cytosol_0 | 1.3.1.9, 2.3.1.86 | Latilactobacillus_fuchuensis_ELA214068__testmultiplegenomes.RAST.CDS.1731 | -
rxn08438_c0: fatty-acyl-ACP hydrolase | H2O + Octanoyl-ACP => H+ + octanoate + ACP | cytosol_0 | 3.1.2.-, 3.1.2.14 | Latilactobacillus_fuchuensis_ELA214068__testmultiplegenomes.RAST.CDS.1193 | -
rxn05458_c0: Acyl carrier protein acetyltransferase | CoA + H+ + hexadecanoyl-acp <=> Palmitoyl-CoA + ACP | cytosol_0 | - | Latilactobacillus_fuchuensis_ELA214068__testmultiplegenomes.RAST.CDS.1739 | -
rxn05465_c0: Malonyl CoA acyl carrier protein S malonyltransferase | H+ + Malonyl-CoA + ACP <=> CoA + Malonyl-acyl-carrierprotein- | cytosol_0 | 2.3.1.39, 2.3.1.85, 2.3.1.86 | (Latilactobacillus_fuchuensis_ELA214068__testmultiplegenomes.RAST.CDS.1359 or Latilactobacillus_fuchuensis_ELA214068__testmultiplegenomes.RAST.CDS.1740) or Latilactobacillus_fuchuensis_ELA214068__testmultiplegenomes.RAST.CDS.1739 | -
rxn05346_c0: butyryl acyl carrier protein malonyl acyl carrier protein C acyltransferase decarboxylating | Butyryl-ACP + Malonyl-acyl-carrierprotein- => CO2 + 3-Oxohexanoyl-[acp] + ACP | cytosol_0 | 2.3.1.179, 2.3.1.180, 2.3.1.41 | Latilactobacillus_fuchuensis_ELA214068__testmultiplegenomes.RAST.CDS.1737 | -
rxn05337_c0: (3R)-3-Hydroxyhexanoyl-[acyl-carrier-protein]:NADP+ oxidoreductase | NADP + D-3-Hydroxyhexanoyl-[acp] <=> NADPH + 3-Oxohexanoyl-[acp] | cytosol_0 | 1.1.1.100, 2.3.1.85, 2.3.1.86 | Latilactobacillus_fuchuensis_ELA214068__testmultiplegenomes.RAST.CDS.1738 | -
rxn05349_c0: acetyl-CoA:[acyl-carrier-protein] S-acetyltransferase | Acetyl-CoA + ACP <=> CoA + Acetyl-ACP | cytosol_0 | 2.3.1.179, 2.3.1.180, 2.3.1.38 | Latilactobacillus_fuchuensis_ELA214068__testmultiplegenomes.RAST.CDS.1740 or Latilactobacillus_fuchuensis_ELA214068__testmultiplegenomes.RAST.CDS.1359 | -
rxn05347_c0: Acyl acyl carrier protein malonyl acyl carrier protein C acyltransferase decarboxylating | Malonyl-acyl-carrierprotein- + Acetyl-ACP => CO2 + Acetoacetyl-ACP + ACP | cytosol_0 | 2.3.1.179, 2.3.1.180, 2.3.1.41 | Latilactobacillus_fuchuensis_ELA214068__testmultiplegenomes.RAST.CDS.1737 | -
rxn05339_c0: (3R)-3-Hydroxybutanoyl-[acyl-carrier protein]:NADP+ oxidoreductase | NADP + (R)-3-Hydroxybutanoyl-[acyl-carrier protein] <=> NADPH + Acetoacetyl-ACP | cytosol_0 | 1.1.1.100, 2.3.1.85, 2.3.1.86 | Latilactobacillus_fuchuensis_ELA214068__testmultiplegenomes.RAST.CDS.1738 | -
rxn05350_c0: hexanoyl acyl carrier protein malonyl acyl carrier protein C acyltransferase decarboxylating | H+ + Hexanoyl-ACP + Malonyl-acyl-carrierprotein- => CO2 + 3-oxooctanoyl-acp + ACP | cytosol_0 | 2.3.1.179, 2.3.1.180, 2.3.1.41 | Latilactobacillus_fuchuensis_ELA214068__testmultiplegenomes.RAST.CDS.1737 | -
rxn05341_c0: (3R)-3-Hydroxyoctanoyl-[acyl-carrier-protein]:NADP+ oxidoreductase | NADP + (R)-3-Hydroxyoctanoyl-[acyl-carrier protein] <=> NADPH + H+ + 3-oxooctanoyl-acp | cytosol_0 | 1.1.1.100, 2.3.1.85, 2.3.1.86 | Latilactobacillus_fuchuensis_ELA214068__testmultiplegenomes.RAST.CDS.1738 | -
rxn08766_c0: FabH | Acetyl-CoA + Malonyl-acyl-carrierprotein- => CoA + CO2 + Acetoacetyl-ACP | cytosol_0 | 2.3.1.180 | Latilactobacillus_fuchuensis_ELA214068__testmultiplegenomes.RAST.CDS.1741 | -
rxn05348_c0: Decanoyl acyl carrier protein malonyl acyl carrier protein C acyltransferase decarboxylating | Decanoyl-ACP + Malonyl-acyl-carrierprotein- => CO2 + 3-oxododecanoyl-acp + ACP | cytosol_0 | 2.3.1.179, 2.3.1.180, 2.3.1.41 | Latilactobacillus_fuchuensis_ELA214068__testmultiplegenomes.RAST.CDS.1737 | -
rxn05340_c0: (3R)-3-Hydroxydodecanoyl-[acyl-carrier-protein]:NADP+ oxidoreductase | NADP + D-3-Hydroxydodecanoyl-[acp] <=> NADPH + 3-oxododecanoyl-acp | cytosol_0 | 1.1.1.100, 2.3.1.85, 2.3.1.86 | Latilactobacillus_fuchuensis_ELA214068__testmultiplegenomes.RAST.CDS.1738 | -
rxn05345_c0: dodecanoyl acyl carrier protein malonyl acyl carrier protein C acyltransferase decarboxylating | Dodecanoyl-ACP + Malonyl-acyl-carrierprotein- => CO2 + 3-oxotetradecanoyl-acp + ACP | cytosol_0 | 2.3.1.179, 2.3.1.180, 2.3.1.41 | Latilactobacillus_fuchuensis_ELA214068__testmultiplegenomes.RAST.CDS.1737 | -
rxn05342_c0: 3R 3 Hydroxytetradecanoyl acyl carrier protein NADP plus oxidoreductase | NADP + HMA <=> NADPH + 3-oxotetradecanoyl-acp | cytosol_0 | 1.1.1.100, 2.3.1.85, 2.3.1.86 | Latilactobacillus_fuchuensis_ELA214068__testmultiplegenomes.RAST.CDS.1738 | -
rxn05344_c0: Tetradecanoyl acyl carrier protein malonyl acyl carrier protein C acyltransferase decarboxylating | Myristoyl-ACP + Malonyl-acyl-carrierprotein- => CO2 + 3-oxohexadecanoyl-acp + ACP | cytosol_0 | 2.3.1.179, 2.3.1.180, 2.3.1.41 | Latilactobacillus_fuchuensis_ELA214068__testmultiplegenomes.RAST.CDS.1737 | -
rxn05336_c0: (3R)-3-Hydroxypalmitoyl-[acyl-carrier-protein]:NADP+ oxidoreductase | NADP + R-3-hydroxypalmitoyl-acyl-carrierprotein- <=> NADPH + 3-oxohexadecanoyl-acp | cytosol_0 | 1.1.1.100, 2.3.1.85, 2.3.1.86 | Latilactobacillus_fuchuensis_ELA214068__testmultiplegenomes.RAST.CDS.1738 | -
rxn05343_c0: Octanoyl acyl carrier protein malonyl acyl carrier protein C acyltransferase decarboxylating | Octanoyl-ACP + Malonyl-acyl-carrierprotein- => CO2 + 3-oxodecanoyl-acp + ACP | cytosol_0 | 2.3.1.179, 2.3.1.180, 2.3.1.41 | Latilactobacillus_fuchuensis_ELA214068__testmultiplegenomes.RAST.CDS.1737 | -
rxn05338_c0: (3R)-3-Hydroxydecanoyl-[acyl-carrier-protein]:NADP+ oxidoreductase | NADP + (R)-3-Hydroxydecanoyl-[acyl-carrier protein] <=> NADPH + H+ + 3-oxodecanoyl-acp | cytosol_0 | 1.1.1.100, 2.3.1.85, 2.3.1.86 | Latilactobacillus_fuchuensis_ELA214068__testmultiplegenomes.RAST.CDS.1738 | -
rxn05329_c0: (3R)-3-Hydroxybutanoyl-[acyl-carrier-protein] hydro-lyase | (R)-3-Hydroxybutanoyl-[acyl-carrier protein] <=> H2O + But-2-enoyl-[acyl-carrier protein] | cytosol_0 | 4.2.1.58 | Latilactobacillus_fuchuensis_ELA214068__testmultiplegenomes.RAST.CDS.1742 or Latilactobacillus_fuchuensis_ELA214068__testmultiplegenomes.RAST.CDS.1735 | -
rxn05322_c0: Butyryl acyl carrier protein malonyl CoA C acyltransferasedecarboxylating oxoacyl and enoyl reducing | NADH + 2 H+ + But-2-enoyl-[acyl-carrier protein] => NAD + Butyryl-ACP | cytosol_0 | 1.3.1.9, 2.3.1.86 | Latilactobacillus_fuchuensis_ELA214068__testmultiplegenomes.RAST.CDS.1731 | -
rxn05327_c0: Decanoyl acyl carrier protein malonyl CoA C acyltransferasedecarboxylating oxoacyl and enoyl reducing | NADH + 2 H+ + (2E)-Decenoyl-[acp] => NAD + Decanoyl-ACP | cytosol_0 | 1.3.1.9, 2.3.1.86 | Latilactobacillus_fuchuensis_ELA214068__testmultiplegenomes.RAST.CDS.1731 | -
rxn08433_c0: fatty-acyl-ACP hydrolase | H2O + Decanoyl-ACP => H+ + Decanoate + ACP | cytosol_0 | 3.1.2.-, 3.1.2.14 | Latilactobacillus_fuchuensis_ELA214068__testmultiplegenomes.RAST.CDS.1193 | -
rxn05330_c0: (3R)-3-Hydroxybutanoyl-[acyl-carrier-protein] hydro-lyase | D-3-Hydroxyhexanoyl-[acp] <=> H2O + (2E)-Hexenoyl-[acp] | cytosol_0 | 2.3.1.85, 2.3.1.86, 4.2.1.58 | Latilactobacillus_fuchuensis_ELA214068__testmultiplegenomes.RAST.CDS.1735 or Latilactobacillus_fuchuensis_ELA214068__testmultiplegenomes.RAST.CDS.1742 | -
rxn05326_c0: Hexanoyl acyl carrier protein malonyl CoA C acyltransferasedecarboxylating oxoacyl and enoyl reducing | NADH + H+ + (2E)-Hexenoyl-[acp] => NAD + Hexanoyl-ACP | cytosol_0 | 1.3.1.9, 2.3.1.86 | Latilactobacillus_fuchuensis_ELA214068__testmultiplegenomes.RAST.CDS.1731 | -
rxn05331_c0: (3R)-3-Hydroxybutanoyl-[acyl-carrier-protein] hydro-lyase | D-3-Hydroxydodecanoyl-[acp] <=> H2O + (2E)-Dodecenoyl-[acp] | cytosol_0 | 2.3.1.85, 2.3.1.86, 4.2.1.58 | Latilactobacillus_fuchuensis_ELA214068__testmultiplegenomes.RAST.CDS.1742 or Latilactobacillus_fuchuensis_ELA214068__testmultiplegenomes.RAST.CDS.1735 | -
rxn05324_c0: Dodecanoyl acyl carrier protein malonyl CoA C acyltransferasedecarboxylating oxoacyl and enoyl reducing | NADH + 2 H+ + (2E)-Dodecenoyl-[acp] => NAD + Dodecanoyl-ACP | cytosol_0 | 1.3.1.9, 2.3.1.86 | Latilactobacillus_fuchuensis_ELA214068__testmultiplegenomes.RAST.CDS.1731 | -
rxn06556_c0: Dodecanoyl-[acyl-carrier-protein] hydrolase | H2O + Dodecanoyl-ACP => H+ + ddca + ACP | cytosol_0 | 3.1.2.14, 3.1.2.21 | Latilactobacillus_fuchuensis_ELA214068__testmultiplegenomes.RAST.CDS.1193 | -
rxn00533_c0: Acetyl-CoA:carbon-dioxide ligase (ADP-forming) | ATP + Acetyl-CoA + H2CO3 => ADP + Phosphate + H+ + Malonyl-CoA | cytosol_0 | 6.4.1.2 | Latilactobacillus_fuchuensis_ELA214068__testmultiplegenomes.RAST.CDS.1732 or Latilactobacillus_fuchuensis_ELA214068__testmultiplegenomes.RAST.CDS.1733 or Latilactobacillus_fuchuensis_ELA214068__testmultiplegenomes.RAST.CDS.1537 | -
rxn05323_c0: Tetradecanoyl acyl carrier protein malonyl CoA C acyltransferasedecarboxylating oxoacyl and enoyl reducing | NADH + 2 H+ + (2E)-Tetradecenoyl-[acp] => NAD + Myristoyl-ACP | cytosol_0 | 1.3.1.9, 2.3.1.86 | Latilactobacillus_fuchuensis_ELA214068__testmultiplegenomes.RAST.CDS.1731 | -
rxn05332_c0: (3R)-3-Hydroxypalmitoyl-[acyl-carrier-protein] hydro-lyase | R-3-hydroxypalmitoyl-acyl-carrierprotein- <=> H2O + (2E)-Hexadecenoyl-[acp] | cytosol_0 | 2.3.1.85, 2.3.1.86, 4.2.1.61 | Latilactobacillus_fuchuensis_ELA214068__testmultiplegenomes.RAST.CDS.1735 or Latilactobacillus_fuchuensis_ELA214068__testmultiplegenomes.RAST.CDS.1742 | -
rxn05328_c0: Hexadecanoyl acyl carrier protein malonyl CoA C acyltransferasedecarboxylating oxoacyl and enoyl reducing | NADH + H+ + (2E)-Hexadecenoyl-[acp] => NAD + hexadecanoyl-acp | cytosol_0 | 1.3.1.9, 2.3.1.86 | Latilactobacillus_fuchuensis_ELA214068__testmultiplegenomes.RAST.CDS.1731 | -
rxn06033_c0: Oleoyl-[acyl-carrier-protein] hydrolase | H2O + hexadecanoyl-acp => Palmitate + ACP | cytosol_0 | 2.3.1.85, 3.1.2.14 | Latilactobacillus_fuchuensis_ELA214068__testmultiplegenomes.RAST.CDS.1193 | -
rxn00947_c0: Palmitate:CoA ligase (AMP-forming) | ATP + CoA + Palmitate => PPi + AMP + H+ + Palmitoyl-CoA | cytosol_0 | 6.2.1.3 | Latilactobacillus_fuchuensis_ELA214068__testmultiplegenomes.RAST.CDS.522 | -

Genes: Latilactobacillus_fuchuensis_ELA214068__testmultiplegenomes.RAST.CDS.1735, Latilactobacillus_fuchuensis_ELA214068__testmultiplegenomes.RAST.CDS.1742, Latilactobacillus_fuchuensis_ELA214068__testmultiplegenomes.RAST.CDS.1737, Latilactobacillus_fuchuensis_ELA214068__testmultiplegenomes.RAST.CDS.1731, Latilactobacillus_fuchuensis_ELA214068__testmultiplegenomes.RAST.CDS.1741, Latilactobacillus_fuchuensis_ELA214068__testmultiplegenomes.RAST.CDS.1739, Latilactobacillus_fuchuensis_ELA214068__testmultiplegenomes.RAST.CDS.1738, Latilactobacillus_fuchuensis_ELA214068__testmultiplegenomes.RAST.CDS.1193, Latilactobacillus_fuchuensis_ELA214068__testmultiplegenomes.RAST.CDS.1359, Latilactobacillus_fuchuensis_ELA214068__testmultiplegenomes.RAST.CDS.1740, Latilactobacillus_fuchuensis_ELA214068__testmultiplegenomes.RAST.CDS.522, Latilactobacillus_fuchuensis_ELA214068__testmultiplegenomes.RAST.CDS.1732, Latilactobacillus_fuchuensis_ELA214068__testmultiplegenomes.RAST.CDS.1733, Latilactobacillus_fuchuensis_ELA214068__testmultiplegenomes.RAST.CDS.1537